A KEGG organism pathway
Organism: Liberibacter crescens (Prokaryotes > Bacteria > Alphaproteobacteria > Liberibacter) (part 2 of 4)
The steps and any description are KEGG's general ones. This genome's genes are matched to them by orthology.

## Reaction sequence 11
Step 5: O-Phospho-L-homoserine <=> L-Threonine. O-Phospho-L-homoserine + H2O <=> L-Threonine + Orthophosphate (R01466, EC 4.2.3.1). Catalysed by threonine synthase: B488_00990.

## Reaction sequence 12
Step 1: UDP <=> dUDP. Reaction R02018 (B488_03580, B488_03570), as in step 7 of reaction sequence 6.
Step 2: dUDP <=> dUTP. Reaction R02331 (B488_02460), as in step 8 of reaction sequence 6.
Step 3: dUTP <=> dUMP. dUTP + H2O <=> dUMP + Diphosphate (R02100, EC 3.6.1.23). Catalysed by dUTP diphosphatase: B488_05450.
Step 4: dUMP <=> dTMP. dUMP + 5,10-Methylenetetrahydrofolate <=> Dihydrofolate + dTMP (R02101, EC 2.1.1.45). Catalysed by thymidylate synthase: B488_06340.
Step 5: dTMP <=> dTDP. ATP + dTMP <=> ADP + dTDP (R02094, EC 2.7.4.9). Catalysed by dTMP kinase: B488_08030.
Step 6: dTDP <=> dTTP. ATP + dTDP <=> ADP + dTTP (R02093, EC 2.7.4.6). Catalysed by nucleoside-diphosphate kinase: B488_02460.

## Reaction sequence 13
Step 1: L-Glutamate <=> N-Acetyl-L-glutamate. Acetyl-CoA + L-Glutamate <=> CoA + N-Acetyl-L-glutamate (R00259, EC 2.3.1.1). Catalysed by glutamate N-acetyltransferase / amino-acid N-acetyltransferase: B488_03310.
Step 2: N-Acetyl-L-glutamate <=> N-Acetyl-L-glutamate 5-phosphate. ATP + N-Acetyl-L-glutamate <=> ADP + N-Acetyl-L-glutamate 5-phosphate (R02649, EC 2.7.2.8). Catalysed by acetylglutamate kinase: B488_13230.
Step 3: N-Acetyl-L-glutamate 5-phosphate <=> N-Acetyl-L-glutamate 5-semialdehyde. N-Acetyl-L-glutamate 5-semialdehyde + Orthophosphate + NADP+ <=> N-Acetyl-L-glutamate 5-phosphate + NADPH + H+ (R03443, EC 1.2.1.38). Catalysed by N-acetyl-gamma-glutamyl-phosphate reductase: B488_11560.
Step 4: N-Acetyl-L-glutamate 5-semialdehyde <=> N-Acetylornithine. N-Acetylornithine + 2-Oxoglutarate <=> N-Acetyl-L-glutamate 5-semialdehyde + L-Glutamate (R02283, EC 2.6.1.11). Catalysed by acetylornithine/N-succinyldiaminopimelate aminotransferase: B488_01500.
Step 5: N-Acetylornithine <=> L-Ornithine. N-Acetylornithine + L-Glutamate <=> L-Ornithine + N-Acetyl-L-glutamate (R02282, EC 2.3.1.35). Catalysed by glutamate N-acetyltransferase / amino-acid N-acetyltransferase: B488_03310.

## Reaction sequence 14
Step 1: IMP <=> Xanthosine 5'-phosphate. IMP + NAD+ + H2O <=> Xanthosine 5'-phosphate + NADH + H+ (R01130, EC 1.1.1.205). Catalysed by IMP dehydrogenase: B488_10380.
Step 2: Xanthosine 5'-phosphate <=> GMP. ATP + Xanthosine 5'-phosphate + Ammonia <=> AMP + Diphosphate + GMP (R01230, EC 6.3.5.2). Catalysed by GMP synthase (glutamine-hydrolysing): B488_01750. Alternatively: ATP + Xanthosine 5'-phosphate + L-Glutamine + H2O <=> AMP + Diphosphate + GMP + L-Glutamate (R01231, EC 6.3.5.2). Catalysed by GMP synthase (glutamine-hydrolysing): B488_01750.
Step 3: GMP <=> GDP. ATP + GMP <=> ADP + GDP (R00332, EC 2.7.4.8). Catalysed by guanylate kinase: B488_10080.
Step 4: GDP <=> GTP. ATP + GDP <=> ADP + GTP (R00330, EC 2.7.4.6). Catalysed by nucleoside-diphosphate kinase: B488_02460.

## Reaction sequence 15
Step 1: UMP <=> UDP. ATP + UMP <=> ADP + UDP (R00158, EC 2.7.4.22). Catalysed by uridylate kinase: B488_00420.
Step 2: UDP <=> UTP. ATP + UDP <=> ADP + UTP (R00156, EC 2.7.4.6). Catalysed by nucleoside-diphosphate kinase: B488_02460.
Step 3: UTP <=> CTP. ATP + UTP + Ammonia <=> ADP + Orthophosphate + CTP (R00571, EC 6.3.4.2). Catalysed by CTP synthase: B488_04630. Alternatively: ATP + UTP + L-Glutamine + H2O <=> ADP + Orthophosphate + CTP + L-Glutamate (R00573, EC 6.3.4.2). Catalysed by CTP synthase: B488_04630.
Step 4: CTP <=> CDP. ATP + CDP <=> ADP + CTP (R00570, EC 2.7.4.6). Catalysed by nucleoside-diphosphate kinase: B488_02460.

## Reaction sequence 16
Step 1: Pantothenate <=> D-4'-Phosphopantothenate. ATP + Pantothenate <=> ADP + D-4'-Phosphopantothenate (R03018, EC 2.7.1.33). Catalysed by type I pantothenate kinase: B488_13540.
Step 2: D-4'-Phosphopantothenate <=> (R)-4'-Phosphopantothenoyl-L-cysteine. CTP + D-4'-Phosphopantothenate + L-Cysteine <=> CMP + Diphosphate + (R)-4'-Phosphopantothenoyl-L-cysteine (R04231, EC 6.3.2.5). Catalysed by phosphopantothenoylcysteine decarboxylase / phosphopantothenate---cysteine ligase: B488_11870.
Step 3: (R)-4'-Phosphopantothenoyl-L-cysteine <=> Pantetheine 4'-phosphate. (R)-4'-Phosphopantothenoyl-L-cysteine <=> Pantetheine 4'-phosphate + CO2 (R03269, EC 4.1.1.36). Catalysed by phosphopantothenoylcysteine decarboxylase / phosphopantothenate---cysteine ligase: B488_11870.
Step 4: Pantetheine 4'-phosphate <=> Dephospho-CoA. ATP + Pantetheine 4'-phosphate <=> Diphosphate + Dephospho-CoA (R03035, EC 2.7.7.3). Catalysed by pantetheine-phosphate adenylyltransferase: B488_03850.
Step 5: Dephospho-CoA <=> CoA. ATP + Dephospho-CoA <=> ADP + CoA (R00130, EC 2.7.1.24). Catalysed by dephospho-CoA kinase: B488_13730.

## Reaction sequence 17
Step 1: Pimeloyl-[acyl-carrier protein] <=> 8-Amino-7-oxononanoate. Pimeloyl-[acyl-carrier protein] + L-Alanine <=> 8-Amino-7-oxononanoate + Acyl-carrier protein + CO2 (R10124, EC 2.3.1.47). Catalysed by 8-amino-7-oxononanoate synthase: B488_13250.
Step 2: New starting compound: Pimeloyl-CoA <=> 8-Amino-7-oxononanoate. Pimeloyl-CoA + L-Alanine <=> 8-Amino-7-oxononanoate + CoA + CO2 (R03210, EC 2.3.1.47). Catalysed by 8-amino-7-oxononanoate synthase: B488_13250.
Step 3: 8-Amino-7-oxononanoate <=> 7,8-Diaminononanoate. S-Adenosyl-L-methionine + 8-Amino-7-oxononanoate <=> S-Adenosyl-4-methylthio-2-oxobutanoate + 7,8-Diaminononanoate (R03231, EC 2.6.1.62). Catalysed by adenosylmethionine---8-amino-7-oxononanoate aminotransferase: B488_13270.
Step 4: 7,8-Diaminononanoate <=> Dethiobiotin. ATP + 7,8-Diaminononanoate + CO2 <=> ADP + Orthophosphate + Dethiobiotin (R03182, EC 6.3.3.3). Catalysed by dethiobiotin synthetase: B488_13260.
Step 5: Dethiobiotin <=> Biotin. Dethiobiotin + Sulfur donor + 2 S-Adenosyl-L-methionine + 2 e- + 2 H+ <=> Biotin + 2 L-Methionine + 2 5'-Deoxyadenosine (R01078, EC 2.8.1.6). Catalysed by biotin synthase: B488_13240.

## Reaction sequence 18
Step 1: IMP <=> N6-(1,2-Dicarboxyethyl)-AMP. GTP + IMP + L-Aspartate <=> GDP + Orthophosphate + N6-(1,2-Dicarboxyethyl)-AMP (R01135, EC 6.3.4.4). Catalysed by adenylosuccinate synthase: B488_11750.
Step 2: N6-(1,2-Dicarboxyethyl)-AMP <=> AMP. N6-(1,2-Dicarboxyethyl)-AMP <=> Fumarate + AMP (R01083, EC 4.3.2.2). Catalysed by adenylosuccinate lyase: B488_05360.
Step 3: AMP <=> ADP. ATP + AMP <=> 2 ADP (R00127, EC 2.7.4.3). Catalysed by adenylate kinase: B488_04310.
Step 4: ADP <=> ATP. ATP + NDP <=> ADP + Nucleoside triphosphate (R00331, EC 2.7.4.6). Catalysed by nucleoside-diphosphate kinase: B488_02460.

## Reaction sequence 19 (genes listed for only part of it)
Step 1: Acetyl-CoA <=> Malonyl-CoA. ATP + Acetyl-CoA + HCO3- <=> ADP + Orthophosphate + Malonyl-CoA (R00742, EC 6.4.1.2). Catalysed by acetyl-CoA carboxylase, biotin carboxylase subunit: B488_09110; acetyl-CoA carboxylase carboxyl transferase subunit alpha: B488_11350; acetyl-CoA carboxylase carboxyl transferase subunit beta: B488_13670; acetyl-CoA carboxylase biotin carboxyl carrier protein: B488_09100.
Step 2: Malonyl-CoA <=> Malonyl-[acyl-carrier protein]. Malonyl-CoA + Acyl-carrier protein <=> CoA + Malonyl-[acyl-carrier protein] (R01626, EC 2.3.1.39). Catalysed by [acyl-carrier-protein] S-malonyltransferase: B488_10130.
Step 3: From the substrate of step 1: Acetyl-CoA <=> Acetyl-[acyl-carrier protein]. Reaction R01624. No gene is listed for this step.
Step 4: Acetyl-[acyl-carrier protein] + Malonyl-[acyl-carrier protein] <=> Acetoacetyl-[acp]. Reaction R04355 (B488_01070, B488_09730, B488_09740, B488_10100), as in step 1 of reaction sequence 1.
- Alternative to steps 3-4: Acetyl-CoA + Malonyl-[acyl-carrier protein] <=> Acetoacetyl-[acp]. Acetyl-CoA + Malonyl-[acyl-carrier protein] <=> Acetoacetyl-[acp] + CoA + CO2 (R10707, EC 2.3.1.180). Catalysed by 3-oxoacyl-[acyl-carrier-protein] synthase III: B488_03640, B488_13280.

## Reaction sequence 20
Step 1: D-Glucose 1-phosphate <=> dTDP-glucose. dTTP + D-Glucose 1-phosphate <=> Diphosphate + dTDP-glucose (R02328, EC 2.7.7.24). Catalysed by glucose-1-phosphate thymidylyltransferase: B488_09970.
Step 2: dTDP-glucose <=> dTDP-4-oxo-6-deoxy-D-glucose. dTDP-glucose <=> dTDP-4-oxo-6-deoxy-D-glucose + H2O (R06513, EC 4.2.1.46). Catalysed by dTDP-glucose 4,6-dehydratase: B488_09990.
Step 3: dTDP-4-oxo-6-deoxy-D-glucose <=> dTDP-4-dehydro-beta-L-rhamnose (R06514, EC 5.1.3.13). Catalysed by dTDP-4-dehydrorhamnose 3,5-epimerase: B488_10000.
Step 4: dTDP-4-dehydro-beta-L-rhamnose <=> dTDP-L-rhamnose. dTDP-L-rhamnose + NADP+ <=> dTDP-4-dehydro-beta-L-rhamnose + NADPH + H+ (R02777, EC 1.1.1.133). Catalysed by dTDP-4-dehydrorhamnose reductase: B488_09980.

## Reaction sequence 21
Step 1: Octanoyl-[acp] <=> [Lipoyl-carrier protein E2]-N6-octanoyl-L-lysine. Octanoyl-[acp] + Lipoyl-carrier protein E2 <=> [Lipoyl-carrier protein E2]-N6-octanoyl-L-lysine + Acyl-carrier protein (R12427, EC 2.3.1.181). Catalysed by lipoyl(octanoyl) transferase: B488_09260.
Step 2: [Lipoyl-carrier protein E2]-N6-octanoyl-L-lysine <=> Enzyme N6-(dihydrolipoyl)lysine. [Lipoyl-carrier protein E2]-N6-octanoyl-L-lysine + [Fe-S] cluster scaffold protein carrying a [4Fe-4S]2+ cluster + 2 S-Adenosyl-L-methionine + 2 Reduced [2Fe-2S] ferredoxin + 8 H+ <=> Enzyme N6-(dihydrolipoyl)lysine + [Fe-S] cluster scaffold protein + 2 Hydrogen sulfide + 4 Fe2+ + 2 L-Methionine + 2 5'-Deoxyadenosine + 2 Oxidized [2Fe-2S] ferredoxin (R12423, EC 2.8.1.8). Catalysed by lipoyl synthase: B488_11050.
Step 3: From the substrate of step 1: Octanoyl-[acp] <=> [Glycine cleavage system H]-N6-octanoyl-L-lysine. Octanoyl-[acp] + Glycine cleavage system H <=> [Glycine cleavage system H]-N6-octanoyl-L-lysine + Acyl-carrier protein (R12428, EC 2.3.1.181). Catalysed by lipoyl(octanoyl) transferase: B488_09260.
Step 4: [Glycine cleavage system H]-N6-octanoyl-L-lysine <=> Dihydrolipoylprotein. [Glycine cleavage system H]-N6-octanoyl-L-lysine + [Fe-S] cluster scaffold protein carrying a [4Fe-4S]2+ cluster + 2 S-Adenosyl-L-methionine + 2 Reduced [2Fe-2S] ferredoxin + 8 H+ <=> Dihydrolipoylprotein + [Fe-S] cluster scaffold protein + 2 Hydrogen sulfide + 4 Fe2+ + 2 L-Methionine + 2 5'-Deoxyadenosine + 2 Oxidized [2Fe-2S] ferredoxin (R12424, EC 2.8.1.8). Catalysed by lipoyl synthase: B488_11050.

## Reaction sequence 22
Step 1: 3-Phospho-D-glycerate <=> 3-Phosphonooxypyruvate. 3-Phospho-D-glycerate + NAD+ <=> 3-Phosphonooxypyruvate + NADH + H+ (R01513, EC 1.1.1.95). Catalysed by D-3-phosphoglycerate dehydrogenase / 2-oxoglutarate reductase: B488_08540.
Step 2: 3-Phosphonooxypyruvate <=> O-Phospho-L-serine. O-Phospho-L-serine + 2-Oxoglutarate <=> 3-Phosphonooxypyruvate + L-Glutamate (R04173, EC 2.6.1.52). Catalysed by phosphoserine aminotransferase: B488_08550.
Step 3: O-Phospho-L-serine <=> L-Serine. O-Phospho-L-serine + H2O <=> L-Serine + Orthophosphate (R00582, EC 3.1.3.3). Catalysed by phosphoserine phosphatase: B488_06380.

## Reaction sequence 23
Step 1: L-Glutamate <=> L-Glutamyl 5-phosphate. ATP + L-Glutamate <=> ADP + L-Glutamyl 5-phosphate (R00239, EC 2.7.2.11). Catalysed by glutamate 5-kinase: B488_12080.
Step 2: L-Glutamyl 5-phosphate <=> L-Glutamate 5-semialdehyde. L-Glutamate 5-semialdehyde + Orthophosphate + NADP+ <=> L-Glutamyl 5-phosphate + NADPH + H+ (R03313, EC 1.2.1.41). Catalysed by glutamate-5-semialdehyde dehydrogenase: B488_12090.
Step 3: L-Glutamate 5-semialdehyde <=> (S)-1-Pyrroline-5-carboxylate. L-Glutamate 5-semialdehyde <=> (S)-1-Pyrroline-5-carboxylate + H2O (R03314). Non-enzymatic.
Step 4: (S)-1-Pyrroline-5-carboxylate <=> L-Proline. L-Proline + NADP+ <=> (S)-1-Pyrroline-5-carboxylate + NADPH + H+ (R01251, EC 1.5.1.2). Catalysed by pyrroline-5-carboxylate reductase: B488_12440.

## Reaction sequence 24
Step 1: alpha-D-Glucose <=> alpha-D-Glucose 6-phosphate. ATP + alpha-D-Glucose <=> ADP + alpha-D-Glucose 6-phosphate (R01786, EC 2.7.1.2). Catalysed by glucokinase: B488_06980.
Step 2: alpha-D-Glucose 6-phosphate <=> D-Glucose 1-phosphate. D-Glucose 1-phosphate <=> alpha-D-Glucose 6-phosphate (R00959, EC 5.4.2.2). Catalysed by phosphoglucomutase: B488_06740.
Step 3: D-Glucose 1-phosphate <=> UDP-glucose. UTP + D-Glucose 1-phosphate <=> Diphosphate + UDP-glucose (R00289, EC 2.7.7.9). Catalysed by UTP--glucose-1-phosphate uridylyltransferase: B488_02160.

## Reaction sequence 25
Step 1: Phosphatidylethanolamine <=> Phosphatidyl-N-methylethanolamine. S-Adenosyl-L-methionine + Phosphatidylethanolamine <=> S-Adenosyl-L-homocysteine + Phosphatidyl-N-methylethanolamine (R02056, EC 2.1.1.17). Catalysed by phosphatidylethanolamine/phosphatidyl-N-methylethanolamine N-methyltransferase: B488_01150.
Step 2: Phosphatidyl-N-methylethanolamine <=> Phosphatidyl-N-dimethylethanolamine. S-Adenosyl-L-methionine + Phosphatidyl-N-methylethanolamine <=> S-Adenosyl-L-homocysteine + Phosphatidyl-N-dimethylethanolamine (R03424, EC 2.1.1.71). Catalysed by phosphatidylethanolamine/phosphatidyl-N-methylethanolamine N-methyltransferase: B488_01150.
Step 3: Phosphatidyl-N-dimethylethanolamine <=> Phosphatidylcholine. S-Adenosyl-L-methionine + Phosphatidyl-N-dimethylethanolamine <=> S-Adenosyl-L-homocysteine + Phosphatidylcholine (R01320, EC 2.1.1.71). Catalysed by phosphatidylethanolamine/phosphatidyl-N-methylethanolamine N-methyltransferase: B488_01150.

## Reaction sequence 26
Step 1: Phosphatidate <=> CDP-diacylglycerol. CTP + Phosphatidate <=> Diphosphate + CDP-diacylglycerol (R01799, EC 2.7.7.41). Catalysed by phosphatidate cytidylyltransferase: B488_00450.
Step 2: CDP-diacylglycerol <=> Phosphatidylserine. CDP-diacylglycerol + L-Serine <=> CMP + Phosphatidylserine (R01800, EC 2.7.8.8). Catalysed by CDP-diacylglycerol---serine O-phosphatidyltransferase: B488_11170.
Step 3: Phosphatidylserine <=> Phosphatidylethanolamine. Phosphatidylserine <=> Phosphatidylethanolamine + CO2 (R02055, EC 4.1.1.65). Catalysed by phosphatidylserine decarboxylase: B488_11160.

## Reaction sequence 27
Step 1: Carbamoyl phosphate + L-Ornithine <=> L-Citrulline. Carbamoyl phosphate + L-Ornithine <=> Orthophosphate + L-Citrulline (R01398, EC 2.1.3.3). Catalysed by ornithine carbamoyltransferase: B488_01490.
Step 2: L-Citrulline + L-Aspartate <=> N-(L-Arginino)succinate. ATP + L-Citrulline + L-Aspartate <=> AMP + Diphosphate + N-(L-Arginino)succinate (R01954, EC 6.3.4.5). Catalysed by argininosuccinate synthase: B488_10220.
Step 3: N-(L-Arginino)succinate <=> L-Arginine + Fumarate. N-(L-Arginino)succinate <=> Fumarate + L-Arginine (R01086, EC 4.3.2.1). Catalysed by argininosuccinate lyase: B488_02110.

## Reaction sequence 28
Step 1: L-Serine <=> O-Acetyl-L-serine. L-Serine + Acetyl-CoA <=> O-Acetyl-L-serine + CoA (R00586, EC 2.3.1.30). Catalysed by serine O-acetyltransferase: B488_05910.
Step 2: O-Acetyl-L-serine + Hydrogen sulfide <=> L-Cysteine. O-Acetyl-L-serine + Hydrogen sulfide <=> L-Cysteine + Acetate (R00897, EC 2.5.1.47). Catalysed by cysteine synthase: B488_05900.

## Reaction sequence 29
Step 1: L-Glutamate <=> gamma-L-Glutamyl-L-cysteine. ATP + L-Glutamate + L-Cysteine <=> ADP + Orthophosphate + gamma-L-Glutamyl-L-cysteine (R00894, EC 6.3.2.2). Catalysed by glutamate---cysteine ligase: B488_02970.
Step 2: gamma-L-Glutamyl-L-cysteine <=> Glutathione. ATP + gamma-L-Glutamyl-L-cysteine + Glycine <=> ADP + Orthophosphate + Glutathione (R00497, EC 6.3.2.3). Catalysed by glutathione synthase: B488_01770.

## Reaction sequence 30 (genes listed for only part of it)
Step 1: GTP <=> Formamidopyrimidine nucleoside triphosphate. Reaction R00428 (B488_10430), as in step 1 of reaction sequence 7.
Step 2: Formamidopyrimidine nucleoside triphosphate <=> 2,5-Diaminopyrimidine nucleoside triphosphate. Reaction R05046 (B488_10430), as in step 2 of reaction sequence 7.
Step 3: 2,5-Diaminopyrimidine nucleoside triphosphate <=> 2,5-Diamino-6-(5'-triphosphoryl-3',4'-trihydroxy-2'-oxopentyl)-amino-4-oxopyrimidine. Reaction R05048 (B488_10430), as in step 3 of reaction sequence 7.
Step 4: 2,5-Diamino-6-(5'-triphosphoryl-3',4'-trihydroxy-2'-oxopentyl)-amino-4-oxopyrimidine <=> 7,8-Dihydroneopterin 3'-triphosphate. Reaction R04639 (B488_10430), as in step 4 of reaction sequence 7.
Step 5: 7,8-Dihydroneopterin 3'-triphosphate <=> Dihydroneopterin phosphate. Reaction R04638. No gene is listed for this step.
Step 6: Dihydroneopterin phosphate <=> 7,8-Dihydroneopterin. Reaction R04621. No gene is listed for this step.
Step 7: 7,8-Dihydroneopterin <=> 6-(Hydroxymethyl)-7,8-dihydropterin. 7,8-Dihydroneopterin <=> Glycolaldehyde + 6-(Hydroxymethyl)-7,8-dihydropterin (R03504, EC 4.1.2.25). Catalysed by 7,8-dihydroneopterin aldolase/epimerase/oxygenase: B488_08100.
Step 8: 6-(Hydroxymethyl)-7,8-dihydropterin <=> 6-Hydroxymethyl-7,8-dihydropterin diphosphate. ATP + 6-(Hydroxymethyl)-7,8-dihydropterin <=> AMP + 6-Hydroxymethyl-7,8-dihydropterin diphosphate (R03503, EC 2.7.6.3). Catalysed by 2-amino-4-hydroxy-6-hydroxymethyldihydropteridine diphosphokinase: B488_08090.
Step 9: From the product of step 7: 6-(Hydroxymethyl)-7,8-dihydropterin <=> Dihydropteroate. 6-(Hydroxymethyl)-7,8-dihydropterin + 4-Aminobenzoate <=> Dihydropteroate + H2O (R03066, EC 2.5.1.15). Catalysed by dihydropteroate synthase: B488_08110.
Step 10: From the product of step 8: 6-Hydroxymethyl-7,8-dihydropterin diphosphate <=> Dihydropteroate. 6-Hydroxymethyl-7,8-dihydropterin diphosphate + 4-Aminobenzoate <=> Diphosphate + Dihydropteroate (R03067, EC 2.5.1.15). Catalysed by dihydropteroate synthase: B488_08110.
Step 11: Dihydropteroate <=> Dihydrofolate. ATP + Dihydropteroate + L-Glutamate <=> ADP + Orthophosphate + Dihydrofolate (R02237, EC 6.3.2.12, 6.3.2.17). Catalysed by dihydrofolate synthase / folylpolyglutamate synthase: B488_13660.
Step 12: Dihydrofolate <=> Tetrahydrofolate. Tetrahydrofolate + NAD+ <=> Dihydrofolate + NADH + H+ (R00936, EC 1.5.1.3). Catalysed by dihydrofolate reductase: B488_06350. Alternatively: Tetrahydrofolate + NADP+ <=> Dihydrofolate + NADPH + H+ (R00939, EC 1.5.1.3). Catalysed by dihydrofolate reductase: B488_06350.

## Reaction sequence 31 (genes listed for only part of it)
Step 1: CO2 + D-Ribulose 1,5-bisphosphate <=> 3-Phospho-D-glycerate. Reaction R00024. No gene is listed for this step.
Step 2: 3-Phospho-D-glycerate <=> 3-Phospho-D-glyceroyl phosphate. Reaction R01512 (B488_12170), as in step 3 of reaction sequence 10.
Step 3: 3-Phospho-D-glyceroyl phosphate <=> D-Glyceraldehyde 3-phosphate. Reaction R01061 (B488_12180), as in step 2 of reaction sequence 10.
Step 4: D-Glyceraldehyde 3-phosphate <=> Glycerone phosphate. Reaction R01015 (B488_04610), as in step 1 of reaction sequence 10.
Step 5: D-Glyceraldehyde 3-phosphate + Glycerone phosphate <=> D-Fructose 1,6-bisphosphate. D-Fructose 1,6-bisphosphate <=> Glycerone phosphate + D-Glyceraldehyde 3-phosphate (R01068, EC 4.1.2.13). Catalysed by fructose-bisphosphate aldolase, class I: B488_12160.
Step 6: D-Fructose 1,6-bisphosphate <=> D-Fructose 6-phosphate. Reaction R00762. No gene is listed for this step.
Step 7: D-Fructose 6-phosphate + D-Glyceraldehyde 3-phosphate <=> D-Erythrose 4-phosphate + D-Xylulose 5-phosphate. Reaction R01067 (B488_12190), as in step 8 of reaction sequence 2.
Step 8: D-Erythrose 4-phosphate + Glycerone phosphate <=> Sedoheptulose 1,7-bisphosphate. Sedoheptulose 1,7-bisphosphate <=> Glycerone phosphate + D-Erythrose 4-phosphate (R01829, EC 4.1.2.13). Catalysed by fructose-bisphosphate aldolase, class I: B488_12160.
Step 9: From the product of step 7: D-Erythrose 4-phosphate + D-Fructose 6-phosphate <=> Sedoheptulose 7-phosphate + D-Glyceraldehyde 3-phosphate. Reaction R08575 (B488_09590), as in step 7 of reaction sequence 2.
Step 10: From the product of step 8: Sedoheptulose 1,7-bisphosphate <=> Sedoheptulose 7-phosphate. Reaction R01845. No gene is listed for this step.
Step 11: Sedoheptulose 7-phosphate + D-Glyceraldehyde 3-phosphate <=> D-Ribose 5-phosphate + D-Xylulose 5-phosphate. Reaction R01641 (B488_12190), as in step 6 of reaction sequence 2.
Step 12: D-Ribose 5-phosphate <=> D-Ribulose 5-phosphate. Reaction R01056 (B488_07390), as in step 5 of reaction sequence 2.
Step 13: From the product of step 11: D-Xylulose 5-phosphate <=> D-Ribulose 5-phosphate. Reaction R01529 (B488_05370), as in step 4 of reaction sequence 2.
Step 14: D-Ribulose 5-phosphate <=> D-Ribulose 1,5-bisphosphate. Reaction R01523. No gene is listed for this step.

## Reaction sequence 32 (genes listed for only part of it)
Step 1: 5-Phospho-alpha-D-ribose 1-diphosphate <=> 1-(5-Phospho-D-ribosyl)-ATP. 1-(5-Phospho-D-ribosyl)-ATP + Diphosphate <=> ATP + 5-Phospho-alpha-D-ribose 1-diphosphate (R01071, EC 2.4.2.17). Catalysed by ATP phosphoribosyltransferase: B488_09910; ATP phosphoribosyltransferase regulatory subunit: B488_09900.
Step 2: 1-(5-Phospho-D-ribosyl)-ATP <=> Phosphoribosyl-AMP. 1-(5-Phospho-D-ribosyl)-ATP + H2O <=> Phosphoribosyl-AMP + Diphosphate (R04035, EC 3.6.1.31). Catalysed by phosphoribosyl-ATP pyrophosphohydrolase: B488_13530.
Step 3: Phosphoribosyl-AMP <=> 5-(5-Phospho-D-ribosylaminoformimino)-1-(5-phosphoribosyl)-imidazole-4-carboxamide. Phosphoribosyl-AMP + H2O <=> 5-(5-Phospho-D-ribosylaminoformimino)-1-(5-phosphoribosyl)-imidazole-4-carboxamide (R04037, EC 3.5.4.19). Catalysed by phosphoribosyl-AMP cyclohydrolase: B488_10420.
Step 4: 5-(5-Phospho-D-ribosylaminoformimino)-1-(5-phosphoribosyl)-imidazole-4-carboxamide <=> N-(5'-Phospho-D-1'-ribulosylformimino)-5-amino-1-(5''-phospho-D-ribosyl)-4-imidazolecarboxamide (R04640, EC 5.3.1.16). Catalysed by phosphoribosylformimino-5-aminoimidazole carboxamide ribotide isomerase: B488_13510.
Step 5: N-(5'-Phospho-D-1'-ribulosylformimino)-5-amino-1-(5''-phospho-D-ribosyl)-4-imidazolecarboxamide <=> D-erythro-1-(Imidazol-4-yl)glycerol 3-phosphate. N-(5'-Phospho-D-1'-ribulosylformimino)-5-amino-1-(5''-phospho-D-ribosyl)-4-imidazolecarboxamide + L-Glutamine <=> D-erythro-1-(Imidazol-4-yl)glycerol 3-phosphate + 1-(5'-Phosphoribosyl)-5-amino-4-imidazolecarboxamide + L-Glutamate (R04558, EC 4.3.2.10). Catalysed by imidazole glycerol-phosphate synthase subunit HisF: B488_13520; imidazole glycerol-phosphate synthase subunit HisH: B488_13500.
Step 6: D-erythro-1-(Imidazol-4-yl)glycerol 3-phosphate <=> 3-(Imidazol-4-yl)-2-oxopropyl phosphate. D-erythro-1-(Imidazol-4-yl)glycerol 3-phosphate <=> 3-(Imidazol-4-yl)-2-oxopropyl phosphate + H2O (R03457, EC 4.2.1.19). Catalysed by imidazoleglycerol-phosphate dehydratase: B488_13490.
Step 7: 3-(Imidazol-4-yl)-2-oxopropyl phosphate <=> L-Histidinol phosphate. L-Histidinol phosphate + 2-Oxoglutarate <=> 3-(Imidazol-4-yl)-2-oxopropyl phosphate + L-Glutamate (R03243, EC 2.6.1.9). Catalysed by histidinol-phosphate aminotransferase: B488_11250.
Step 8: L-Histidinol phosphate <=> L-Histidinol. Reaction R03013. No gene is listed for this step.
Step 9: L-Histidinol <=> L-Histidinal. L-Histidinol + NAD+ <=> L-Histidinal + NADH + H+ (R03012, EC 1.1.1.23). Catalysed by histidinol dehydrogenase: B488_09920.
Step 10: L-Histidinal <=> L-Histidine. L-Histidinal + H2O + NAD+ <=> L-Histidine + NADH + H+ (R01163, EC 1.1.1.23). Catalysed by histidinol dehydrogenase: B488_09920.

## Reaction sequence 33 (genes listed for only part of it)
Step 1: UDP-N-acetyl-alpha-D-glucosamine <=> UDP-3-O-(3-hydroxytetradecanoyl)-N-acetylglucosamine. (3R)-3-Hydroxytetradecanoyl-[acyl-carrier protein] + UDP-N-acetyl-alpha-D-glucosamine <=> Acyl-carrier protein + UDP-3-O-(3-hydroxytetradecanoyl)-N-acetylglucosamine (R04567, EC 2.3.1.129). Catalysed by UDP-N-acetylglucosamine acyltransferase: B488_00500.
Step 2: UDP-3-O-(3-hydroxytetradecanoyl)-N-acetylglucosamine <=> UDP-3-O-(3-hydroxytetradecanoyl)-D-glucosamine. UDP-3-O-(3-hydroxytetradecanoyl)-N-acetylglucosamine + H2O <=> UDP-3-O-(3-hydroxytetradecanoyl)-D-glucosamine + Acetate (R04587, EC 3.5.1.108). Catalysed by UDP-3-O-[3-hydroxymyristoyl] N-acetylglucosamine deacetylase: B488_05980.
Step 3: UDP-3-O-(3-hydroxytetradecanoyl)-D-glucosamine <=> UDP-2,3-bis(3-hydroxytetradecanoyl)glucosamine. UDP-3-O-(3-hydroxytetradecanoyl)-D-glucosamine + (3R)-3-Hydroxytetradecanoyl-[acyl-carrier protein] <=> UDP-2,3-bis(3-hydroxytetradecanoyl)glucosamine + Acyl-carrier protein (R04550, EC 2.3.1.191). Catalysed by UDP-3-O-[3-hydroxymyristoyl] glucosamine N-acyltransferase: B488_00480.
Step 4: UDP-2,3-bis(3-hydroxytetradecanoyl)glucosamine <=> Lipid X. UDP-2,3-bis(3-hydroxytetradecanoyl)glucosamine + H2O <=> UMP + Lipid X (R04549, EC 3.6.1.54). Catalysed by UDP-2,3-diacylglucosamine hydrolase: B488_00510.
Step 5: UDP-2,3-bis(3-hydroxytetradecanoyl)glucosamine + Lipid X <=> Lipid A disaccharide. UDP-2,3-bis(3-hydroxytetradecanoyl)glucosamine + Lipid X <=> UDP + Lipid A disaccharide (R04606, EC 2.4.1.182). Catalysed by lipid-A-disaccharide synthase: B488_00520.
Step 6: Lipid A disaccharide <=> 2,3,2'3'-Tetrakis(3-hydroxytetradecanoyl)-D-glucosaminyl-1,6-beta-D-glucosamine 1,4'-bisphosphate. ATP + Lipid A disaccharide <=> ADP + 2,3,2'3'-Tetrakis(3-hydroxytetradecanoyl)-D-glucosaminyl-1,6-beta-D-glucosamine 1,4'-bisphosphate (R04657, EC 2.7.1.130). Catalysed by tetraacyldisaccharide 4'-kinase: B488_02350.
Step 7: 2,3,2'3'-Tetrakis(3-hydroxytetradecanoyl)-D-glucosaminyl-1,6-beta-D-glucosamine 1,4'-bisphosphate <=> 3-Deoxy-D-manno-octulosonyl-lipid IV(A). 2,3,2'3'-Tetrakis(3-hydroxytetradecanoyl)-D-glucosaminyl-1,6-beta-D-glucosamine 1,4'-bisphosphate + CMP-3-deoxy-D-manno-octulosonate <=> 3-Deoxy-D-manno-octulosonyl-lipid IV(A) + CMP (R04658, EC 2.4.99.12). Catalysed by 3-deoxy-D-manno-octulosonic-acid transferase: B488_02330.
Step 8: 3-Deoxy-D-manno-octulosonyl-lipid IV(A) <=> KDO2-lipid IVA. 3-Deoxy-D-manno-octulosonyl-lipid IV(A) + CMP-3-deoxy-D-manno-octulosonate <=> KDO2-lipid IVA + CMP (R05074, EC 2.4.99.13). Catalysed by 3-deoxy-D-manno-octulosonic-acid transferase: B488_02330.
Step 9: KDO2-lipid IVA <=> Lauroyl-KDO2-lipid IV(A). Dodecanoyl-[acyl-carrier protein] + KDO2-lipid IVA <=> Lauroyl-KDO2-lipid IV(A) + Acyl-carrier protein (R05146, EC 2.3.1.241). Catalysed by Kdo2-lipid IVA lauroyltransferase/acyltransferase: B488_09710.
Step 10: Lauroyl-KDO2-lipid IV(A) <=> KDO2-lipid A. Reaction R05075. No gene is listed for this step.

## Reaction sequence 34 (genes listed for only part of it)
Step 1: GTP <=> 2,5-Diamino-6-(5-phospho-D-ribosylamino)pyrimidin-4(3H)-one. GTP + 4 H2O <=> Formate + 2,5-Diamino-6-(5-phospho-D-ribosylamino)pyrimidin-4(3H)-one + 2 Orthophosphate (R00425, EC 3.5.4.25). Catalysed by 3,4-dihydroxy 2-butanone 4-phosphate synthase / GTP cyclohydrolase II: B488_02240.
Step 2: 2,5-Diamino-6-(5-phospho-D-ribosylamino)pyrimidin-4(3H)-one <=> 5-Amino-6-(5'-phosphoribosylamino)uracil. 2,5-Diamino-6-(5-phospho-D-ribosylamino)pyrimidin-4(3H)-one + H2O <=> 5-Amino-6-(5'-phosphoribosylamino)uracil + Ammonia (R03459, EC 3.5.4.26). Catalysed by diaminohydroxyphosphoribosylaminopyrimidine deaminase / 5-amino-6-(5-phosphoribosylamino)uracil reductase: B488_10870.
Step 3: 5-Amino-6-(5'-phosphoribosylamino)uracil <=> 5-Amino-6-(5'-phospho-D-ribitylamino)uracil. 5-Amino-6-(5'-phospho-D-ribitylamino)uracil + NADP+ <=> 5-Amino-6-(5'-phosphoribosylamino)uracil + NADPH + H+ (R03458, EC 1.1.1.193). Catalysed by diaminohydroxyphosphoribosylaminopyrimidine deaminase / 5-amino-6-(5-phosphoribosylamino)uracil reductase: B488_10870.
Step 4: 5-Amino-6-(5'-phospho-D-ribitylamino)uracil <=> 5-Amino-6-(1-D-ribitylamino)uracil. Reaction R07280. No gene is listed for this step.
Step 5: New starting compound: D-Ribulose 5-phosphate <=> L-3,4-Dihydroxybutan-2-one 4-phosphate. D-Ribulose 5-phosphate <=> L-3,4-Dihydroxybutan-2-one 4-phosphate + Formate (R07281, EC 4.1.99.12). Catalysed by 3,4-dihydroxy 2-butanone 4-phosphate synthase / GTP cyclohydrolase II: B488_02240.
Step 6: 5-Amino-6-(1-D-ribitylamino)uracil + L-3,4-Dihydroxybutan-2-one 4-phosphate <=> 6,7-Dimethyl-8-(D-ribityl)lumazine. 5-Amino-6-(1-D-ribitylamino)uracil + L-3,4-Dihydroxybutan-2-one 4-phosphate <=> 6,7-Dimethyl-8-(D-ribityl)lumazine + 2 H2O + Orthophosphate (R04457, EC 2.5.1.78). Catalysed by 6,7-dimethyl-8-ribityllumazine synthase: B488_10850.
Step 7: 6,7-Dimethyl-8-(D-ribityl)lumazine <=> Riboflavin. 2 6,7-Dimethyl-8-(D-ribityl)lumazine <=> Riboflavin + 5-Amino-6-(1-D-ribitylamino)uracil (R00066, EC 2.5.1.9). Catalysed by riboflavin synthase: B488_10860.
Step 8: Riboflavin <=> FMN. ATP + Riboflavin <=> ADP + FMN (R00549, EC 2.7.1.26). Catalysed by riboflavin kinase / FMN adenylyltransferase: B488_02530.
Step 9: FMN <=> FAD. ATP + FMN <=> Diphosphate + FAD (R00161, EC 2.7.7.2). Catalysed by riboflavin kinase / FMN adenylyltransferase: B488_02530.

## Reaction sequence 35 (genes listed for only part of it)
Step 1: L-Glutamate <=> L-Glutamyl-tRNA(Glu). tRNA(Glu) + L-Glutamate + ATP <=> L-Glutamyl-tRNA(Glu) + Diphosphate + AMP (R05578, EC 6.1.1.17). Catalysed by glutamyl-tRNA synthetase: B488_06410.
Step 2: L-Glutamyl-tRNA(Glu) <=> (S)-4-Amino-5-oxopentanoate. Reaction R04109. No gene is listed for this step.
Step 3: (S)-4-Amino-5-oxopentanoate <=> 5-Aminolevulinate. Reaction R02272. No gene is listed for this step.
Step 4: 5-Aminolevulinate <=> Porphobilinogen. 2 5-Aminolevulinate <=> Porphobilinogen + 2 H2O (R00036, EC 4.2.1.24). Catalysed by porphobilinogen synthase: B488_10930.
Step 5: Porphobilinogen <=> Hydroxymethylbilane. 4 Porphobilinogen + H2O <=> Hydroxymethylbilane + 4 Ammonia (R00084, EC 2.5.1.61). Catalysed by hydroxymethylbilane synthase: B488_07550.
Step 6: Hydroxymethylbilane <=> Uroporphyrinogen III. Hydroxymethylbilane <=> Uroporphyrinogen III + H2O (R03165, EC 4.2.1.75). Catalysed by uroporphyrinogen-III synthase: B488_07560.
Step 7: Uroporphyrinogen III <=> Coproporphyrinogen III. Uroporphyrinogen III <=> Coproporphyrinogen III + 4 CO2 (R03197, EC 4.1.1.37). Catalysed by uroporphyrinogen decarboxylase: B488_13760.
Step 8: Coproporphyrinogen III <=> Protoporphyrinogen IX. Coproporphyrinogen III + Oxygen <=> Protoporphyrinogen IX + 2 CO2 + 2 H2O (R03220, EC 1.3.3.3). Catalysed by coproporphyrinogen III oxidase: B488_08410.
Step 9: Protoporphyrinogen IX <=> Protoporphyrin. Protoporphyrinogen IX + 3 Acceptor <=> Protoporphyrin + 3 Reduced acceptor (R12605, EC 1.3.99.-). Catalysed by protoporphyrinogen IX oxidase: B488_13770.
Step 10: Protoporphyrin <=> Heme. Protoporphyrin + Fe2+ <=> Heme + 2 H+ (R00310, EC 4.98.1.1). Catalysed by protoporphyrin/coproporphyrin ferrochelatase: B488_05800.

## Reaction sequence 36 (genes listed for only part of it)
Step 1: Malonyl-[acyl-carrier protein] <=> Malonyl-[acp] methyl ester. Reaction R09543. No gene is listed for this step.
Step 2: Malonyl-[acp] methyl ester <=> 3-Ketoglutaryl-[acp] methyl ester. Malonyl-[acp] methyl ester + Malonyl-[acyl-carrier protein] <=> 3-Ketoglutaryl-[acp] methyl ester + CO2 + Acyl-carrier protein (R10115, EC 2.3.1.179, 2.3.1.41). Catalysed by 3-oxoacyl-[acyl-carrier-protein] synthase I: B488_01070; 3-oxoacyl-[acyl-carrier-protein] synthase II: B488_09730, B488_09740, B488_10100.
Step 3: 3-Ketoglutaryl-[acp] methyl ester <=> 3-Hydroxyglutaryl-[acp] methyl ester. 3-Ketoglutaryl-[acp] methyl ester + NADPH + H+ <=> 3-Hydroxyglutaryl-[acp] methyl ester + NADP+ (R10116, EC 1.1.1.100). Catalysed by 3-oxoacyl-[acyl-carrier protein] reductase: B488_10120.
Step 4: 3-Hydroxyglutaryl-[acp] methyl ester <=> Enoylglutaryl-[acp] methyl ester. 3-Hydroxyglutaryl-[acp] methyl ester <=> Enoylglutaryl-[acp] methyl ester + H2O (R10117, EC 4.2.1.59). Catalysed by 3-hydroxyacyl-[acyl-carrier-protein] dehydratase: B488_00490, B488_09750.
Step 5: Enoylglutaryl-[acp] methyl ester <=> Glutaryl-[acp] methyl ester. Enoylglutaryl-[acp] methyl ester + NADPH + H+ <=> Glutaryl-[acp] methyl ester + NADP+ (R10118, EC 1.3.1.10). Catalysed by enoyl-[acyl-carrier protein] reductase I: B488_01060, B488_02950.

The pathway described above: Metabolic pathways - Liberibacter crescens
KEGG pathway lcc01100
